De Novo Triacylglycerol Biosynthesis TG(i-21:0/i-12:0/a-21:0) (SMP0041246, PW042150)

Organism: Homo sapiens
Category: Metabolic

Reactions
1. NADH + Dihydroxyacetone phosphate + Hydrogen Ion => NAD + Glycerol 3-phosphate; catalyst: Glycerol-3-phosphate dehydrogenase [NAD(+)], cytoplasmic (GPD1)
2. Isoheneicosanoyl-CoA + Glycerol 3-phosphate => Coenzyme A + LPA(i-21:0/0:0); catalyst: Glycerol-3-phosphate acyltransferase 1, mitochondrial (GPAM)
3. Isododecanoyl-CoA + LPA(i-21:0/0:0) => Coenzyme A + PA(i-21:0/i-12:0); catalyst: 1-acyl-sn-glycerol-3-phosphate acyltransferase alpha (AGPAT1)
4. Water + PA(i-21:0/i-12:0) => DG(i-21:0/i-12:0/0:0) + Phosphate; catalyst: Phosphatidate phosphatase LPIN1 (LPIN1)
5. Anteisoheneicosanoyl-CoA + DG(i-21:0/i-12:0/0:0) => Coenzyme A + TG(i-21:0/i-12:0/a-21:0); catalyst: Diacylglycerol O-acyltransferase 1 (DGAT1)

Linked pathways
Glycolysis via Dihydroxyacetone phosphate

Proteins
Glycerol-3-phosphate acyltransferase 1, mitochondrial (GPAM, Q9HCL2); Glycerol-3-phosphate dehydrogenase [NAD(+)], cytoplasmic (GPD1, P21695); 1-acyl-sn-glycerol-3-phosphate acyltransferase alpha (AGPAT1, Q99943); Diacylglycerol O-acyltransferase 1 (DGAT1, O75907); Phosphatidate phosphatase LPIN1 (LPIN1, Q14693)

Metabolites
Anteisoheneicosanoyl-CoA; Coenzyme A; DG(i-21:0/i-12:0/0:0); Dihydroxyacetone phosphate; Glycerol 3-phosphate; Hydrogen Ion; Isododecanoyl-CoA; Isoheneicosanoyl-CoA; LPA(i-21:0/0:0); NAD; NADH; PA(i-21:0/i-12:0); Phosphate; TG(i-21:0/i-12:0/a-21:0); Water

Description
A triglyceride (TG, triacylglycerol, TAG, or triacylglyceride) is an ester derived from glycerol and three fatty acids. Triglycerides are the main constituents of body fat in humans and other animals, as well as vegetable fat. They are also present in the blood to enable the bidirectional transference of adipose fat and blood glucose from the liver, and are a major component of human skin oils. (Wikipedia) De novo biosynthesis of triglycerides is also known as the phosphatidic acid pathway, and it is mainly associated with the liver and adipose tissue. All membrane-localized enzymes are coloured dark green in the image. First, dihydroxyacetone phosphate (or glycerone phosphate) from glycolysis is used by the cytosolic enzyme glycerol-3-phosphate dehydrogenase [NAD(+)] to synthesize sn-glycerol 3-phosphate. Second, the mitochondrial outer membrane enzyme glycerol-3-phosphate acyltransferase esterifies an acyl-group to the sn-1 position of sn-glycerol 3-phosphate to form 1-acyl-sn-glycerol 3-phosphate (lysophosphatidic acid or LPA). The next three steps are localized to the endoplasmic reticulum membrane. The enzyme 1-acyl-sn-glycerol-3-phosphate acyltransferase converts LPA into phosphatidic acid (1,2-diacyl-sn-glycerol 3-phosphate) by esterifying an acyl-group to the sn-2 position of the glycerol backbone. Next, magnesium-dependent phosphatidate phosphatase catalyzes the conversion of phosphatidic acid into diacylglycerol. Last, the enzyme diacylglycerol O-acyltransferase synthesizes triacylglycerol from diacylglycerol and a fatty acyl-CoA.

References
PMID 18238778, PMID 21873652, PMID 16214399, PMID 8944226, PMID 24549054, PMID 7772607, PMID 14702039, PMID 17974005